One subsystem of EMBL GEMs Paeniclostridium sordellii CBA7122, a genome-scale metabolic model of Paeniclostridium sordellii CBA7122: 6 reactions and 8 genes.
The model file names no subsystems; reactions are grouped by the subsystem or pathway that their identifiers have in BiGG, VMH, KEGG or MetaCyc, so a group may be only a fragment of its pathway.

- ATP [cytosol] + H2O [cytosol] + Calcium [extracellular space] → ADP [cytosol] + Calcium [cytosol] + H+ [cytosol] + Phosphate [cytosol]. Calcium transport via ABC system (EC 3.6.3.8), encoded by WP_057576029.1.
- Ubiquinone-8 [cytosol] + D-Glucose [periplasm] + H2O [periplasm] → Ubiquinol-8 [cytosol] + D-Gluconate [periplasm] + H+ [periplasm]. Glucose dehydrogenase (ubiquinone-8 as acceptor) (periplasm), encoded by WP_057575700.1.
- L-Lactate + Ubiquinone-8 → Pyruvate + Ubiquinol-8 in the cytosol. L-Lactate dehydrogenase (ubiquinone) (EC 1.1.2.3), encoded by WP_057536896.1.
- L-Lactate + Menaquinone 8 → Menaquinol 8 + Pyruvate in the cytosol. L-Lactate dehydrogenase (menaquinone) (EC 1.1.2.3), encoded by WP_057536896.1.
- 5 H+ + 3 NADH + Nitrite → 2 H2O + 3 NAD+ + Ammonium in the cytosol. Nitrite Reductase (NADH) (EC 1.7.1.4), encoded by WP_057541793.1.
- H+ + NADPH + Oxidized thioredoxin → NADP+ + Reduced thioredoxin in the cytosol. Thioredoxin reductase (NADPH) (EC 1.8.1.9), encoded by trxA [WP_021124565_1] or trxB [WP_021127860_1] or ATCC9714_RS11500 [WP_021128097_1] or WP_057576496.1.

Genes: WP_057576029.1, WP_057575700.1, WP_057536896.1, WP_057541793.1, trxA, trxB, ATCC9714_RS11500, WP_057576496.1

Subsystem: Oxidative Phosphorylation